One subsystem of Published model iNJ661m, a genome-scale metabolic model of Mycobacterium tuberculosis H37Rv: 2 reactions and 2 genes.
The model file names no subsystems; reactions are grouped by the subsystem or pathway that their identifiers have in BiGG, VMH, KEGG or MetaCyc, so a group may be only a fragment of its pathway.

1. adenylate kinase Inorganic triphosphate, EC 2.7.4.3
   AMP + Inorganic-triphosphate ⇌ ADP + Diphosphate  (cytoplasm)
   Genes: adk

2. CTP synthase NH3, EC 6.3.4.2
   ATP + Ammonium + UTP → ADP + CTP + 2 H + Phosphate  (cytoplasm)
   Genes: pyrG

Genes: adk, pyrG

Subsystem: Nucleotide Metabolism